# Biosynthesis of cofactors - Moritella sp. 24
KEGG pathway mori01240
Organism: Moritella sp. 24 (Prokaryotes > Bacteria > other Gammaproteobacteria > Alteromonadales)
Genes are placed on KEGG's reference pathway by orthology. The organism may not use every step.
Only part of this genome's gene assignments is listed here.
Class: Pathway map

Reactions:
* L-Glutamate => L-Glutamyl-tRNA(Glu). tRNA(Glu) + L-Glutamate + ATP <=> L-Glutamyl-tRNA(Glu) + Diphosphate + AMP (R05578, EC 6.1.1.17). Catalysed by glutamyl-tRNA synthetase: gltX (HWV00_06060).
* L-Glutamyl-tRNA(Glu) => (S)-4-Amino-5-oxopentanoate. L-Glutamyl-tRNA(Glu) + NADPH + H+ <=> (S)-4-Amino-5-oxopentanoate + tRNA(Glu) + NADP+ (R04109, EC 1.2.1.70). Catalysed by glutamyl-tRNA reductase: hemA (HWV00_18110).
* Pimeloyl-[acyl-carrier protein] methyl ester => Pimeloyl-[acyl-carrier protein]. Pimeloyl-[acyl-carrier protein] methyl ester + H2O <=> Pimeloyl-[acyl-carrier protein] + Methanol (R09725, EC 3.1.1.85). Catalysed by pimeloyl-[acyl-carrier protein] methyl ester esterase: bioH (HWV00_19885).
* GTP => 2,5-Diamino-6-(5-phospho-D-ribosylamino)pyrimidin-4(3H)-one. GTP + 4 H2O <=> Formate + 2,5-Diamino-6-(5-phospho-D-ribosylamino)pyrimidin-4(3H)-one + 2 Orthophosphate (R00425, EC 3.5.4.25). Catalysed by 3,4-dihydroxy 2-butanone 4-phosphate synthase / GTP cyclohydrolase II: ribB (HWV00_17305).
* D-Ribulose 5-phosphate => L-3,4-Dihydroxybutan-2-one 4-phosphate. D-Ribulose 5-phosphate <=> L-3,4-Dihydroxybutan-2-one 4-phosphate + Formate (R07281, EC 4.1.99.12). Catalysed by 3,4-dihydroxy 2-butanone 4-phosphate synthase / GTP cyclohydrolase II: ribB.
* Thiamin monophosphate => Thiamin diphosphate. ATP + Thiamin monophosphate <=> ADP + Thiamin diphosphate (R00617, EC 2.7.4.16). Catalysed by thiamine-monophosphate kinase: thiL (HWV00_17290).
* O-Phospho-4-hydroxy-L-threonine => 2-Amino-3-oxo-4-phosphonooxybutyrate. O-Phospho-4-hydroxy-L-threonine + NAD+ <=> 2-Amino-3-oxo-4-phosphonooxybutyrate + NADH + H+ (R05681, EC 1.1.1.262). Catalysed by 4-hydroxythreonine-4-phosphate dehydrogenase: pdxA (HWV00_17825).
* 2-Amino-3-oxo-4-phosphonooxybutyrate => 3-Amino-2-oxopropyl phosphate. 2-Amino-3-oxo-4-phosphonooxybutyrate <=> 3-Amino-2-oxopropyl phosphate + CO2 (R07406, EC 1.1.1.262). Catalysed by 4-hydroxythreonine-4-phosphate dehydrogenase: pdxA.
* Orotate + 5-Phospho-alpha-D-ribose 1-diphosphate => Orotidine 5'-phosphate. Orotidine 5'-phosphate + Diphosphate <=> Orotate + 5-Phospho-alpha-D-ribose 1-diphosphate (R01870, EC 2.4.2.10). Catalysed by orotate phosphoribosyltransferase: pyrE (HWV00_00775).
* Chorismate => 4-Amino-4-deoxychorismate. Chorismate + L-Glutamine <=> 4-Amino-4-deoxychorismate + L-Glutamate (R01716, EC 2.6.1.85). Catalysed by para-aminobenzoate synthetase component I: pabB (HWV00_16105).
